AGORA 1.03 Prevotella veroralis DSM 19559: Vitamin B12 metabolism
Organism: Prevotella veroralis DSM 19559
9 reactions and 3 genes.

- ATP + Cobinamide + H+ <-> Adenosyl cobinamide + triphosphate(5-) in the cytosol. Cobinamide adenyltransferase (EC 2.5.1.17), encoded by g.29670.CDS.337.
- Adenosyl cobinamide + ATP -> Adenosyl cobinamide phosphate + ADP + H+ in the cytosol. Adenosyl cobinamide kinase (EC 2.7.1.156), encoded by unknown gene.
- Adenosyl cobinamide phosphate + GTP + H+ -> Adenosine-GDP-cobinamide + Diphosphate in the cytosol. Adenosyl cobinamide phosphate guanyltransferase (EC 2.7.7.62), encoded by unknown gene.
- Adenosine-GDP-cobinamide + N1-(alpha-D-ribosyl)-5,6-dimethylbenzimidazole -> Adenosylcobalamin + GMP + H+ in the cytosol. Adenosylcobalamin 5-phosphate synthase (EC 2.7.8.26), encoded by unknown gene.
- cobalt-precorrin 8 <-> Cobyrinate in the cytosol. precorrin-8X methylmutase (EC 5.4.99.60), encoded by g.29670.CDS.2481.
- 2 Cob(II)yrinate a,c diamide + NADH -> 2 Cob(I)yrinate a,c diamide + H+ + NAD+ in the cytosol. cob(II)yrinic acid a,c-diamide reductase, encoded by 1122993.3.peg.382.
- ATP + Cob(I)yrinate a,c diamide + H+ -> Adenosyl cobyrinate diamide + triphosphate(5-) in the cytosol. cob(I)yrinic acid a,c-diamide adenosyltransferase (EC 2.5.1.17), encoded by 1122993.3.peg.382.
- H+ + Precorrin 8 -> Hydrogenobyrinate in the cytosol. precorrin-8X methylmutase (EC 5.4.99.61), encoded by g.29670.CDS.2481.
- N1-(5-Phospho-alpha-D-ribosyl)-5,6-dimethylbenzimidazole + H2O -> phosphate + N1-(alpha-D-ribosyl)-5,6-dimethylbenzimidazole in the cytosol. alpha-ribazole 5-phosphate phosphatase (EC 3.1.3.73), encoded by unknown gene.